De Novo Triacylglycerol Biosynthesis TG(a-21:0/i-22:0/22:0) (SMP0038688, PW039592)

Organism: Homo sapiens
Category: Metabolic

Summary:
A triglyceride (TG, triacylglycerol, TAG, or triacylglyceride) is an ester derived from glycerol and three fatty acids. Triglycerides are the main constituents of body fat in humans and other animals, as well as vegetable fat. They are also present in the blood to enable the bidirectional transference of adipose fat and blood glucose from the liver, and are a major component of human skin oils. (Wikipedia) De novo biosynthesis of triglycerides is also known as the phosphatidic acid pathway, and it is mainly associated with the liver and adipose tissue. All membrane-localized enzymes are coloured dark green in the image. First, dihydroxyacetone phosphate (or glycerone phosphate) from glycolysis is used by the cytosolic enzyme glycerol-3-phosphate dehydrogenase [NAD(+)] to synthesize sn-glycerol 3-phosphate. Second, the mitochondrial outer membrane enzyme glycerol-3-phosphate acyltransferase esterifies an acyl-group to the sn-1 position of sn-glycerol 3-phosphate to form 1-acyl-sn-glycerol 3-phosphate (lysophosphatidic acid or LPA). The next three steps are localized to the endoplasmic reticulum membrane. The enzyme 1-acyl-sn-glycerol-3-phosphate acyltransferase converts LPA into phosphatidic acid (1,2-diacyl-sn-glycerol 3-phosphate) by esterifying an acyl-group to the sn-2 position of the glycerol backbone. Next, magnesium-dependent phosphatidate phosphatase catalyzes the conversion of phosphatidic acid into diacylglycerol. Last, the enzyme diacylglycerol O-acyltransferase synthesizes triacylglycerol from diacylglycerol and a fatty acyl-CoA.

Proteins:
Glycerol-3-phosphate acyltransferase 1, mitochondrial (GPAM, Q9HCL2); Glycerol-3-phosphate dehydrogenase [NAD(+)], cytoplasmic (GPD1, P21695); 1-acyl-sn-glycerol-3-phosphate acyltransferase alpha (AGPAT1, Q99943); Diacylglycerol O-acyltransferase 1 (DGAT1, O75907); Phosphatidate phosphatase LPIN1 (LPIN1, Q14693)

Metabolites:
Anteisoheneicosanoyl-CoA; Coenzyme A; DG(a-21:0/i-22:0/0:0); Dihydroxyacetone phosphate; Docosanoyl-CoA; Glycerol 3-phosphate; Hydrogen Ion; Isodocosanoyl-CoA; LPA(a-21:0/0:0); NAD; NADH; PA(a-21:0/i-22:0); Phosphate; TG(a-21:0/i-22:0/22:0); Water

Reactions:
1. NADH + Dihydroxyacetone phosphate + Hydrogen Ion => NAD + Glycerol 3-phosphate; catalysed by Glycerol-3-phosphate dehydrogenase [NAD(+)], cytoplasmic (GPD1)
2. Anteisoheneicosanoyl-CoA + Glycerol 3-phosphate => Coenzyme A + LPA(a-21:0/0:0); catalysed by Glycerol-3-phosphate acyltransferase 1, mitochondrial (GPAM)
3. Isodocosanoyl-CoA + LPA(a-21:0/0:0) => Coenzyme A + PA(a-21:0/i-22:0); catalysed by 1-acyl-sn-glycerol-3-phosphate acyltransferase alpha (AGPAT1)
4. Water + PA(a-21:0/i-22:0) => DG(a-21:0/i-22:0/0:0) + Phosphate; catalysed by Phosphatidate phosphatase LPIN1 (LPIN1)
5. DG(a-21:0/i-22:0/0:0) + Docosanoyl-CoA => Coenzyme A + TG(a-21:0/i-22:0/22:0); catalysed by Diacylglycerol O-acyltransferase 1 (DGAT1)

Linked pathways:
Glycolysis via Dihydroxyacetone phosphate

References:
PMID 18238778, PMID 21873652, PMID 16214399, PMID 8944226, PMID 24549054, PMID 7772607, PMID 14702039, PMID 17974005